One subsystem of EMBL GEMs Kluyvera cryocrescens NBRC 102467, a genome-scale metabolic model of Kluyvera cryocrescens NBRC 102467: 3 reactions and 11 genes.
The model file names no subsystems; reactions are grouped by the subsystem or pathway that their identifiers have in BiGG, VMH, KEGG or MetaCyc, so a group may be only a fragment of its pathway.

1. HPA permease
   H+ [periplasm] + 3 Hydroxyphenylacetic acid [periplasm] -> H+ [cytosol] + 3 Hydroxyphenylacetic acid [cytosol]
   Genes: KCR01S_RS01370 [WP_061279361_1] or hpaX [WP_061281155_1] or hpaX [WP_061284773_1]

2. HPA monooxygenase, EC 1.14.14.9
   H+ + NADH + O2 + 3 Hydroxyphenylacetic acid -> H2O + NAD+ + 3-4-Dihydroxyphenylacetate  (cytosol)
   Genes: (KCR01S_RS20005 [WP_052284992_1] and hpaB [WP_061284771_1]) or (thiD [WP_061279362_1] and thiM [WP_061279363_1])

3. Phenylacetic acid transport via outer membrane porin
   Phenylacetic acid [extracellular space] <-> Phenylacetic acid [periplasm]
   Genes: ompC [WP_061279534_1] or KCR01S_RS02635 [WP_061279608_1] or mak [WP_061284641_1] or phoE [WP_061285173_1] or KCR01S_RS01885 [WP_072277057_1]

Genes: KCR01S_RS01370, hpaX, KCR01S_RS20005, hpaB, thiD, thiM, ompC, KCR01S_RS02635, mak, phoE, KCR01S_RS01885

Subsystem: Aromatic Acid Breakdown